Fatty acid oxidation, peroxisome in Homo sapiens
Subsystem of starting_model (opencobra/cobratoolbox), a genome-scale metabolic model of Homo sapiens. It holds 19 reactions and 6 genes.

1. Beta oxidation of long chain fatty acid
   3 Nicotinamide adenine dinucleotide + 3 Coenzyme A + 3 O2 + 3 H2O + nervonyl coenzyme A => 3 proton + 3 Nicotinamide adenine dinucleotide - reduced + 3 Acetyl-CoA + 3 Hydrogen peroxide + Octadecenoyl-CoA (n-C18:1CoA)  (peroxisome)
   Genes: (HSD17B4 and ACAA1 and ACOX1) or (ACOX1 and ACAA1 and EHHADH) or (ACOX1 and HSD17B4 and ACAA1) or (ACAA1 and ACOX1 and EHHADH)

2. Beta oxidation of long chain fatty acid
   Nicotinamide adenine dinucleotide + Coenzyme A + O2 + H2O + tetracosatetraenoyl coenzyme A => proton + Nicotinamide adenine dinucleotide - reduced + Acetyl-CoA + Hydrogen peroxide + adrenyl coenzyme A  (peroxisome)
   Genes: (ACOX1 and HSD17B4 and ACAA1) or (ACOX1 and ACAA1 and EHHADH) or (ACAA1 and ACOX1 and EHHADH) or (HSD17B4 and ACAA1 and ACOX1)

3. Beta oxidation of long chain fatty acid
   Nicotinamide adenine dinucleotide + Coenzyme A + O2 + H2O + adrenyl coenzyme A => proton + Nicotinamide adenine dinucleotide - reduced + Acetyl-CoA + Hydrogen peroxide + arachidonoyl-CoA(4-)  (peroxisome)
   Genes: (HSD17B4 and ACAA1 and ACOX1) or (ACOX1 and ACAA1 and EHHADH) or (ACAA1 and ACOX1 and EHHADH) or (ACOX1 and HSD17B4 and ACAA1)

4. Beta oxidation of long chain fatty acid
   Nicotinamide adenine dinucleotide + Coenzyme A + O2 + H2O + tetracosapentaenoyl coenzyme A, n-3 => proton + Nicotinamide adenine dinucleotide - reduced + Acetyl-CoA + Hydrogen peroxide + clupanodonyl CoA  (peroxisome)
   Genes: (HSD17B4 and ACAA1 and ACOX1) or (ACAA1 and ACOX1 and EHHADH) or (ACOX1 and ACAA1 and EHHADH) or (ACOX1 and HSD17B4 and ACAA1)

5. Beta oxidation of long chain fatty acid
   Nicotinamide adenine dinucleotide + Coenzyme A + O2 + H2O + tetracosapentaenoyl coenzyme A, n-6 => proton + Nicotinamide adenine dinucleotide - reduced + Acetyl-CoA + Hydrogen peroxide + docosa-4,7,10,13,16-pentaenoyl coenzyme A  (peroxisome)
   Genes: (HSD17B4 and ACAA1 and ACOX1) or (ACOX1 and HSD17B4 and ACAA1) or (ACAA1 and ACOX1 and EHHADH) or (ACOX1 and ACAA1 and EHHADH)

6. Beta oxidation of long chain fatty acid
   2 Nicotinamide adenine dinucleotide + 2 Coenzyme A + 2 H2O + docosa-4,7,10,13,16-pentaenoyl coenzyme A => 2 proton + 2 Nicotinamide adenine dinucleotide - reduced + 2 Acetyl-CoA + gamma-linolenoyl-CoA(4-)  (peroxisome)
   Genes: (HSD17B4 and ACAA1 and ACOX1) or (ACOX1 and ACAA1 and EHHADH) or (ACOX1 and HSD17B4 and ACAA1) or (ACAA1 and ACOX1 and EHHADH)

7. Beta oxidation of long chain fatty acid
   5 Nicotinamide adenine dinucleotide + 5 Coenzyme A + 2 O2 + 5 H2O + gamma-linolenoyl-CoA(4-) => 5 proton + 5 Nicotinamide adenine dinucleotide - reduced + 5 Acetyl-CoA + Octanoyl-CoA (n-C8:0CoA) + 2 Hydrogen peroxide  (peroxisome)
   Genes: (HSD17B4 and ACAA1 and ACOX1) or (ACAA1 and ACOX1 and EHHADH) or (ACOX1 and HSD17B4 and ACAA1) or (ACOX1 and ACAA1 and EHHADH)

8. Beta oxidation of long chain fatty acid
   Nicotinamide adenine dinucleotide + Coenzyme A + O2 + H2O + docosa-4,7,10,13,16-pentaenoyl coenzyme A => proton + Nicotinamide adenine dinucleotide - reduced + Acetyl-CoA + Hydrogen peroxide + timnodonyl coenzyme A  (peroxisome)
   Genes: (ACOX1 and HSD17B4 and ACAA1) or (ACAA1 and ACOX1 and EHHADH) or (ACOX1 and ACAA1 and EHHADH) or (HSD17B4 and ACAA1 and ACOX1)

9. Beta oxidation of long chain fatty acid
   Nicotinamide adenine dinucleotide + Coenzyme A + H2O + timnodonyl coenzyme A => proton + Nicotinamide adenine dinucleotide - reduced + Acetyl-CoA + stearidonyl coenzyme A  (peroxisome)
   Genes: (ACAA1 and ACOX1 and EHHADH) or (ACOX1 and HSD17B4 and ACAA1) or (ACOX1 and ACAA1 and EHHADH) or (HSD17B4 and ACAA1 and ACOX1)

10. Beta oxidation of long chain fatty acid
   5 Nicotinamide adenine dinucleotide + 5 Coenzyme A + O2 + 5 H2O + stearidonyl coenzyme A => 5 proton + 5 Nicotinamide adenine dinucleotide - reduced + 5 Acetyl-CoA + Octanoyl-CoA (n-C8:0CoA) + Hydrogen peroxide  (peroxisome)
   Genes: (ACOX1 and HSD17B4 and ACAA1) or (ACAA1 and ACOX1 and EHHADH) or (ACOX1 and ACAA1 and EHHADH) or (HSD17B4 and ACAA1 and ACOX1)

11. Beta oxidation of long chain fatty acid
   Nicotinamide adenine dinucleotide + Coenzyme A + O2 + H2O + tetracosahexaenoyl coenzyme A => proton + Nicotinamide adenine dinucleotide - reduced + Acetyl-CoA + Hydrogen peroxide + cervonyl coenzyme A  (peroxisome)
   Genes: (HSD17B4 and ACAA1 and ACOX1) or (ACOX1 and HSD17B4 and ACAA1) or (ACAA1 and ACOX1 and EHHADH) or (ACOX1 and ACAA1 and EHHADH)

12. Beta oxidation of long chain fatty acid
   Nicotinamide adenine dinucleotide + Coenzyme A + H2O + cervonyl coenzyme A => proton + Nicotinamide adenine dinucleotide - reduced + Acetyl-CoA + timnodonyl coenzyme A  (peroxisome)
   Genes: (HSD17B4 and ACAA1 and ACOX1) or (ACOX1 and HSD17B4 and ACAA1) or (ACAA1 and ACOX1 and EHHADH) or (ACOX1 and ACAA1 and EHHADH)

13. Beta oxidation of long chain fatty acid
   Nicotinamide adenine dinucleotide + Coenzyme A + O2 + H2O + Hexacosanoyl-CoA (n-C26:0CoA) => proton + Nicotinamide adenine dinucleotide - reduced + Acetyl-CoA + Hydrogen peroxide + lignocericyl coenzyme A  (peroxisome)
   Genes: (HSD17B4 and ACAA1 and ACOX1) or (ACOX1 and ACAA1 and EHHADH) or (ACOX1 and HSD17B4 and ACAA1) or (ACAA1 and ACOX1 and EHHADH)

14. Beta oxidation of long chain fatty acid
   2 Nicotinamide adenine dinucleotide + 2 Coenzyme A + 2 O2 + 2 H2O + lignocericyl coenzyme A => 2 proton + 2 Nicotinamide adenine dinucleotide - reduced + 2 Acetyl-CoA + 2 Hydrogen peroxide + arachidyl coenzyme A  (peroxisome)
   Genes: (ACOX1 and HSD17B4 and ACAA1) or (ACAA1 and ACOX1 and EHHADH) or (ACOX1 and ACAA1 and EHHADH) or (HSD17B4 and ACAA1 and ACOX1)

15. Beta oxidation of long chain fatty acid
   Nicotinamide adenine dinucleotide + Coenzyme A + O2 + H2O + arachidyl coenzyme A => proton + Nicotinamide adenine dinucleotide - reduced + Acetyl-CoA + Hydrogen peroxide + Stearoyl-CoA (n-C18:0CoA)  (peroxisome)
   Genes: (HSD17B4 and ACAA1 and ACOX1) or (ACOX1 and ACAA1 and EHHADH) or (ACOX1 and HSD17B4 and ACAA1) or (ACAA1 and ACOX1 and EHHADH)

16. Beta oxidation of long chain fatty acid
   Nicotinamide adenine dinucleotide + Coenzyme A + O2 + H2O + Stearoyl-CoA (n-C18:0CoA) => proton + Nicotinamide adenine dinucleotide - reduced + Acetyl-CoA + Palmitoyl-CoA (n-C16:0CoA) + Hydrogen peroxide  (peroxisome)
   Genes: (ACOX1 and HSD17B4 and ACAA1) or (ACOX1 and ACAA1 and EHHADH) or (ACAA1 and ACOX1 and EHHADH) or (HSD17B4 and ACAA1 and ACOX1)

17. Beta oxidation of long chain fatty acid
   4 Nicotinamide adenine dinucleotide + 4 Coenzyme A + Palmitoyl-CoA (n-C16:0CoA) + 4 O2 + 4 H2O => 4 proton + 4 Nicotinamide adenine dinucleotide - reduced + 4 Acetyl-CoA + Octanoyl-CoA (n-C8:0CoA) + 4 Hydrogen peroxide  (peroxisome)
   Genes: (ACOX1 and HSD17B4 and ACAA1) or (ACOX1 and ACAA1 and EHHADH) or (ACAA1 and ACOX1 and EHHADH) or (HSD17B4 and ACAA1 and ACOX1)

18. Peroxisomal lumped long chain fatty acid oxidation
   3 Nicotinamide adenine dinucleotide + 3 Coenzyme A + 2 O2 + 3 H2O + pristanoyl coa => 3 proton + 3 Nicotinamide adenine dinucleotide - reduced + Acetyl-CoA + 2 Hydrogen peroxide + 4,8 dimethylnonanoyl-CoA + 2 Propanoyl-CoA  (peroxisome)
   Genes: HSD17B4 and ACOX3 and ACAA1 and EHHADH

19. Phytanoyl-CoA dioxygenase, peroxisomal, EC 1.14.11.18
   O2 + 2-Oxoglutarate + phytanoyl-CoA(4-) => CO2 + 2-hydroxyphytanoyl-CoA(4-) + Succinate  (peroxisome)
   Genes: PHYH